iEKO11_1354 (pascalaldo/bigg_models_data): Nitrogen Metabolism
Organism: an organism or community that the file does not name
13 reactions and 16 genes.

reaction | equation | compartment | EC | gene rule | PMID
4-(2-Aminoethyl)-1,2-benzenediol:oxygen oxidoreductase(deaminating)(flavin-containing) | H2O + Dopamine + O2 -> Ammonium + 3,4-Dihydroxyphenylacetaldehyde + Hydrogen peroxide | periplasm | 1.4.3.21, 1.4.3.4, 1.4.9.2 | EKO11_2427 | -
allantoinase | H2O + Allantoin -> H+ + Allantoate | cytosol | 3.5.2.5 | EKO11_3335 | -
Cyanate aminohydrolase | 3 H+ + Cyanate + Bicarbonate -> 2 CO2 + Ammonium | cytosol | 4.2.1.104 | EKO11_3502 | -
NADH:flavorubredoxin oxidoreductase | H+ + NADH + 2 Nitric oxide -> H2O + Nitrous oxide + NAD+ | cytosol | 1.7.1.14 | EKO11_1065 and EKO11_1064 | -
Nitrate reductase (Ubiquinol-8) | Ubiquinol-8 [cytosol] + Nitrate [periplasm] -> H2O [periplasm] + Nitrite [periplasm] + Ubiquinone-8 [cytosol] | several | - | (EKO11_1553 and EKO11_1550) and EKO11_1554 and EKO11_1551 and EKO11_1552 | -
nitrite Reductase (Ubiquinole-8, periplasm) | 2 H+ [periplasm] + 3 Ubiquinol-8 [cytosol] + Nitrite [periplasm] -> Ammonium [periplasm] + 2 H2O [periplasm] + 3 Ubiquinone-8 [cytosol] | several | - | EKO11_4250 and EKO11_4249 and EKO11_4248 and EKO11_4247 | -
nitrite Reductase (Menaquinole-8, periplasm) | 2 H+ [periplasm] + Nitrite [periplasm] + 3 Menaquinol 8 [cytosol] -> Ammonium [periplasm] + 2 H2O [periplasm] + 3 Menaquinone 8 [cytosol] | several | - | EKO11_4250 and EKO11_4249 and EKO11_4248 and EKO11_4247 | -
Nitrate reductase (Menaquinol-8) (periplasm) | Nitrate [periplasm] + Menaquinol 8 [cytosol] -> H2O [periplasm] + Nitrite [periplasm] + Menaquinone 8 [cytosol] | several | 1.7.99.4 | (EKO11_1553 and EKO11_1550) and EKO11_1554 | -
nitric oxide dioxygenase | 2 O2 + NADH + 2 Nitric oxide -> H+ + 2 Nitrate + NAD+ | cytosol | 1.14.12.17 | EKO11_1181 | -
nitric oxide dioxygenase | 2 O2 + NADPH + 2 Nitric oxide -> H+ + 2 Nitrate + NADP+ | cytosol | 1.14.12.17 | EKO11_1181 | -
Phenethylamine oxidase | H2O + O2 + Phenethylamine -> Ammonium + Phenylacetaldehyde + Hydrogen peroxide | periplasm | 1.4.3.21, 1.4.3.22, 1.4.3.4 | EKO11_2427 | -
Tyramine:oxygen oxidoreductase(deaminating)(flavin-containing) (periplasm) | H2O + Tyramine + O2 -> Ammonium + 4-Hydroxyphenylacetaldehyde + Hydrogen peroxide | periplasm | 1.4.3.21, 1.4.3.22, 1.4.3.4 | EKO11_2427 | -
Ureidoglycolate hydrolase | 2 H+ + H2O + (-)-Ureidoglycolate -> CO2 + 2 Ammonium + Glyoxylate | cytosol | 3.5.1.116, 3.5.3.19 | EKO11_3341 | -

Genes: EKO11_2427, EKO11_3335, EKO11_3502, EKO11_1065, EKO11_1064, EKO11_1553, EKO11_1550, EKO11_1554, EKO11_1551, EKO11_1552, EKO11_1181, EKO11_4250, EKO11_4249, EKO11_4248, EKO11_4247, EKO11_3341